One subsystem of bin55.mdl (vicru93/Community-scale-metabolic-modelling-in-AD), a genome-scale metabolic model of an organism or community that the file does not name: 4 reactions and 6 genes.
The model file names no subsystems; reactions are grouped by the subsystem or pathway that their identifiers have in BiGG, VMH, KEGG or MetaCyc, so a group may be only a fragment of its pathway.

- Maltose + Amylotriose ⇌ D-Glucose + Maltotetraose in the cytosol. Amylomaltase (maltotriose) (EC 2.4.1.8, 4.2.1.131, 3.2.1.20, 2.4.1.25), encoded by bin55.fa_assembly.RAST.CDS.762 and bin55.fa_assembly.RAST.CDS.762_mRNA. Rhea 21119, 27971; KEGG R07516, R01555; MetaNetX MNXR142292, MNXR140109.
- Maltose + Maltotetraose ⇌ D-Glucose + Maltopentaose in the cytosol. Amylomaltase (maltotetraose) (EC 2.4.1.8, 4.2.1.131, 3.2.1.20, 2.4.1.25), encoded by bin55.fa_assembly.RAST.CDS.762 and bin55.fa_assembly.RAST.CDS.762_mRNA. Rhea 21119, 27971; KEGG R07516, R01555; MetaNetX MNXR142292, MNXR140391.
- Maltose + Maltopentaose ⇌ D-Glucose + Maltohexaose in the cytosol. Amylomaltase (maltopentaose) (EC 2.4.1.8, 4.2.1.131, 3.2.1.20, 2.4.1.25), encoded by bin55.fa_assembly.RAST.CDS.762 and bin55.fa_assembly.RAST.CDS.762_mRNA. Rhea 21119, 27971; KEGG R07516, R01555; MetaNetX MNXR138049, MNXR142292.
- H2O + CELB → 2 D-Glucose in the cytosol. cellobiose glucohydrolase (EC 3.2.1.21, 3.2.1.74), encoded by bin55.fa_assembly.RAST.CDS.987_mRNA and bin55.fa_assembly.RAST.CDS.2063 and bin55.fa_assembly.RAST.CDS.2063_mRNA and bin55.fa_assembly.RAST.CDS.987. KEGG R06104, R00306; MetaNetX MNXR141833, MNXR96241.

Subsystem: Starch and sucrose metabolism